Acarbose and validamycin biosynthesis - Shewanella sp. H8
KEGG pathway sheh00525
Organism: Shewanella sp. H8 (Prokaryotes > Bacteria > other Gammaproteobacteria > Shewanella)
The steps and any description are KEGG's general ones. This genome's genes are matched to them by orthology.
Class: Metabolism > Biosynthesis of other secondary metabolites

## Reactions
D-Glucose 1-phosphate => dTDP-glucose. dTTP + D-Glucose 1-phosphate <=> Diphosphate + dTDP-glucose (R02328, EC 2.7.7.24). Catalysed by glucose-1-phosphate thymidylyltransferase: rfbA (ABIS04_05335).
dTDP-glucose => dTDP-4-oxo-6-deoxy-D-glucose. dTDP-glucose <=> dTDP-4-oxo-6-deoxy-D-glucose + H2O (R06513, EC 4.2.1.46). Catalysed by dTDP-glucose 4,6-dehydratase: rfbB (ABIS04_05330).
